# De Novo Triacylglycerol Biosynthesis TG(22:1(13Z)/14:1(9Z)/22:1(13Z)) (PW157696)

Organism: Bos taurus
Category: Metabolic
Propagated by homology from PW024372

## Description
A triglyceride (TG, triacylglycerol, TAG, or triacylglyceride) is an ester derived from glycerol and three fatty acids. Triglycerides are the main constituents of body fat in humans and other animals, as well as vegetable fat. They are also present in the blood to enable the bidirectional transference of adipose fat and blood glucose from the liver, and are a major component of human skin oils. (Wikipedia) De novo biosynthesis of triglycerides is also known as the phosphatidic acid pathway, and it is mainly associated with the liver and adipose tissue. All membrane-localized enzymes are coloured dark green in the image. First, dihydroxyacetone phosphate (or glycerone phosphate) from glycolysis is used by the cytosolic enzyme glycerol-3-phosphate dehydrogenase [NAD(+)] to synthesize sn-glycerol 3-phosphate. Second, the mitochondrial outer membrane enzyme glycerol-3-phosphate acyltransferase esterifies an acyl-group to the sn-1 position of sn-glycerol 3-phosphate to form 1-acyl-sn-glycerol 3-phosphate (lysophosphatidic acid or LPA). The next three steps are localized to the endoplasmic reticulum membrane. The enzyme 1-acyl-sn-glycerol-3-phosphate acyltransferase converts LPA into phosphatidic acid (1,2-diacyl-sn-glycerol 3-phosphate) by esterifying an acyl-group to the sn-2 position of the glycerol backbone. Next, magnesium-dependent phosphatidate phosphatase catalyzes the conversion of phosphatidic acid into diacylglycerol. Last, the enzyme diacylglycerol O-acyltransferase synthesizes triacylglycerol from diacylglycerol and a fatty acyl-CoA.

## Proteins
Glycerol-3-phosphate dehydrogenase [NAD(+)], cytoplasmic (GPD1, Q5EA88)

## Metabolites
Coenzyme A; DG(22:1(13Z)/14:1(9Z)/0:0); Dihydroxyacetone phosphate; Erucoyl-CoA; Glycerol 3-phosphate; Hydrogen Ion; LysoPA(22:1(13Z)/0:0); Myristoleoyl-CoA; NAD; NADH; PA(22:1(13Z)/14:1(9Z)); Phosphate; TG(22:1(13Z)/14:1(9Z)/22:1(13Z)); Water

## Reactions among these elements
1. Dihydroxyacetone phosphate + NADH => Glycerol 3-phosphate + NAD; catalysed by Glycerol-3-phosphate dehydrogenase [NAD(+)], cytoplasmic (GPD1)
2. Erucoyl-CoA + Glycerol 3-phosphate => Coenzyme A + LysoPA(22:1(13Z)/0:0); catalysed by Glycerol-3-phosphate acyltransferase (GNPAT)
3. LysoPA(22:1(13Z)/0:0) + Myristoleoyl-CoA => Coenzyme A + PA(22:1(13Z)/14:1(9Z)); catalysed by 1-Acyl-sn-glycerol-3-phosphate acyltransferase
4. PA(22:1(13Z)/14:1(9Z)) + Water => DG(22:1(13Z)/14:1(9Z)/0:0) + Phosphate; catalysed by Phosphatidate phosphatase
5. DG(22:1(13Z)/14:1(9Z)/0:0) + Erucoyl-CoA => TG(22:1(13Z)/14:1(9Z)/22:1(13Z)) + Coenzyme A; catalysed by Diacylglycerol O-acyltransferase